phaeogem Ectocarpus sp2 MALE: docosahexaenoate biosynthesis III (6-desaturase, mammals)
Organism: Ectocarpus
10 reactions and 25 genes.

- (5Z,8Z,11Z,14Z,17Z)-3-oxodocosapentaenoyl-CoA + NAD(P)H + H+ -> (3R,5Z,8Z,11Z,14Z,17Z)-3-hydroxydocosapentaenoyl-CoA + NAD(P)+ in the cytosol. RXN-13443, encoded by (Ecto_sp2_M_contig644_13332_1) or (Ecto_sp2_M_contig4790_11069_1).
- (3R,5Z,8Z,11Z,14Z,17Z)-3-hydroxydocosapentaenoyl-CoA -> (2E,7Z,10Z,13Z,16Z,19Z)-docosahexaenoyl-CoA + H2O in the cytosol. RXN-13444, encoded by (Ecto_sp2_M_contig12521_1851_1) or (Ecto_sp2_M_contig4279_10344_1) or (Ecto_sp2_M_contig1941_5268_1) or (Ecto_sp2_M_contig3342_8780_1).
- (2E,7Z,10Z,13Z,16Z,19Z)-docosahexaenoyl-CoA + a reduced two electron carrier -> (7Z,10Z,13Z,16Z,19Z)-docosapentaenoyl-CoA + an oxidized electron carrier in the cytosol. RXN-13445, encoded by (Ecto_sp2_M_contig5326_11870_1 and Ecto_sp2_M_contig1479_3255_1) or (Ecto_sp2_M_contig5984_12756_1) or (Ecto_sp2_M_contig9487_16398_1) or (Ecto_sp2_M_contig9487_16398_1 and Ecto_sp2_M_contig5984_12756_1).
- (9Z,12Z,15Z,18Z,21Z)-3-oxotetracosapentaenoyl-CoA + NADPH + H+ -> (3R,9Z,12Z,15Z,18Z,21Z)-3-hydroxytetracosapentaenoyl-CoA + NADP+ in the cytosol. RXN-16129, encoded by (Ecto_sp2_M_contig644_13332_1) or (Ecto_sp2_M_contig4790_11069_1).
- (3R,9Z,12Z,15Z,18Z,21Z)-3-hydroxytetracosapentaenoyl-CoA -> (2E,9Z,12Z,15Z,18Z,21Z)-tetracosahexaenoyl-CoA + H2O in the cytosol. RXN-16130, encoded by (Ecto_sp2_M_contig12521_1851_1) or (Ecto_sp2_M_contig4279_10344_1) or (Ecto_sp2_M_contig3342_8780_1) or (Ecto_sp2_M_contig1941_5268_1).
- (2E,9Z,12Z,15Z,18Z,21Z)-tetracosahexaenoyl-CoA + NADPH + H+ -> (9Z,12Z,15Z,18Z,21Z)-tetracosapentaenoyl-CoA + NADP+ in the cytosol. RXN-16131, encoded by (Ecto_sp2_M_contig9487_16398_1 and Ecto_sp2_M_contig5984_12756_1) or (Ecto_sp2_M_contig5326_11870_1 and Ecto_sp2_M_contig1479_3255_1) or (Ecto_sp2_M_contig5984_12756_1) or (Ecto_sp2_M_contig9487_16398_1).
- (9Z,12Z,15Z,18Z,21Z)-tetracosapentaenoyl-CoA + dioxygen + 2 a ferrocytochrome b5 + 2 H+ -> (6Z,9Z,12Z,15Z,18Z,21Z)-tetracosahexaenoyl-CoA + 2 H2O + 2 a ferricytochrome b5 in the cytosol. RXN-16132, encoded by Ecto_sp2_M_contig34_8875_1.
- (6Z,9Z,12Z,15Z,18Z,21Z)-tetracosahexaenoyl-CoA + dioxygen -> (2E,6Z,9Z,12Z,15Z,18Z,21Z)-tetracosaheptaenoyl-CoA + hydrogen peroxide in the cytosol. acyl-CoA oxidase, encoded by (Ecto_sp2_M_contig2928_7946_1) or (Ecto_sp2_M_contig2825_7717_1) or (Ecto_sp2_M_contig14740_3226_1).
- (2E,6Z,9Z,12Z,15Z,18Z,21Z)-tetracosaheptaenoyl-CoA + H2O -> (3S,6Z,9Z,12Z,15Z,18Z,21Z)-3-hydroxytetracosahexaenoyl-CoA in the cytosol. RXN-16135, encoded by (Ecto_sp2_M_contig5483_12079_1) or (Ecto_sp2_M_contig274_7527_1) or (Ecto_sp2_M_contig1538_3548_1) or (Ecto_sp2_M_contig3177_8477_1) or (Ecto_sp2_M_contig5146_11601_1) or (Ecto_sp2_M_contig3453_8967_1) or (Ecto_sp2_M_contig1483_3280_1).
- (6Z,9Z,12Z,15Z,18Z,21Z)-3-oxotetracosahexaenoyl-CoA + CoA -> (4Z,7Z,10Z,13Z,16Z,19Z)-docosahexaenoyl-CoA + acetyl-CoA in the cytosol. rxn07727, encoded by (Ecto_sp2_M_contig1538_3548_1) or (Ecto_sp2_M_contig274_7527_1) or (Ecto_sp2_M_contig2928_7946_1) or (Ecto_sp2_M_contig2741_7534_1) or (Ecto_sp2_M_contig9513_16424_1) or (Ecto_sp2_M_contig704_14045_1) or (Ecto_sp2_M_contig2087_5766_1).

Genes: Ecto_sp2_M_contig644_13332_1, Ecto_sp2_M_contig4790_11069_1, Ecto_sp2_M_contig12521_1851_1, Ecto_sp2_M_contig4279_10344_1, Ecto_sp2_M_contig1941_5268_1, Ecto_sp2_M_contig3342_8780_1, Ecto_sp2_M_contig5326_11870_1, Ecto_sp2_M_contig1479_3255_1, Ecto_sp2_M_contig5984_12756_1, Ecto_sp2_M_contig9487_16398_1, Ecto_sp2_M_contig34_8875_1, Ecto_sp2_M_contig2928_7946_1, Ecto_sp2_M_contig2825_7717_1, Ecto_sp2_M_contig14740_3226_1, Ecto_sp2_M_contig5483_12079_1, Ecto_sp2_M_contig274_7527_1, Ecto_sp2_M_contig1538_3548_1, Ecto_sp2_M_contig3177_8477_1, Ecto_sp2_M_contig5146_11601_1, Ecto_sp2_M_contig3453_8967_1, Ecto_sp2_M_contig1483_3280_1, Ecto_sp2_M_contig2741_7534_1, Ecto_sp2_M_contig9513_16424_1, Ecto_sp2_M_contig704_14045_1, Ecto_sp2_M_contig2087_5766_1